# Cardiolipin Biosynthesis CL(16:0/18:0/18:1(11Z)/22:0) (SMP0098421, PW099444)

Organism: Drosophila melanogaster
Category: Metabolic

## Summary
Cardiolipin (CL) is an important component of the inner mitochondrial membrane where it constitutes about 20% of the total lipid composition. It is essential for the optimal function of numerous enzymes that are involved in mitochondrial energy metabolism (Wikipedia). Cardiolipin biosynthesis occurs mainly in the mitochondria, but there also exists an alternative synthesis route for CDP-diacylglycerol that takes place in the endoplasmic reticulum. This second route may supplement this pathway. All membrane-localized enzymes are coloured dark green in the image. First, dihydroxyacetone phosphate (or glycerone phosphate) from glycolysis is used by the cytosolic enzyme glycerol-3-phosphate dehydrogenase [NAD(+)] to synthesize sn-glycerol 3-phosphate. Second, the mitochondrial outer membrane enzyme glycerol-3-phosphate acyltransferase esterifies an acyl-group to the sn-1 position of sn-glycerol 3-phosphate to form 1-acyl-sn-glycerol 3-phosphate (lysophosphatidic acid or LPA). Third, the enzyme 1-acyl-sn-glycerol-3-phosphate acyltransferase converts LPA into phosphatidic acid (PA or 1,2-diacyl-sn-glycerol 3-phosphate) by esterifying an acyl-group to the sn-2 position of the glycerol backbone. PA is then transferred to the inner mitochondrial membrane to continue cardiolipin synthesis. Fourth, magnesium-dependent phosphatidate cytidylyltransferase catalyzes the conversion of PA into CDP-diacylglycerol. Fifth, CDP-diacylglycerol--glycerol-3-phosphate 3-phosphatidyltransferase synthesizes phosphatidylglycerophosphate (PGP). Sixth, phosphatidylglycerophosphatase and protein-tyrosine phosphatase dephosphorylates PGP to form phosphatidylglycerol (PG). Last, cardiolipin synthase catalyzes the synthesis of cardiolipin by transferring a phosphatidyl group from a second CDP-diacylglycerol to PG. It requires a divalent metal cation cofactor.

## Steps
1. NADH + Dihydroxyacetone phosphate + Hydrogen Ion => NAD + Glycerol 3-phosphate; catalyst: Glycerol-3-phosphate dehydrogenase [NAD(+)], cytoplasmic (Gpdh)
2. Palmityl-CoA + Glycerol 3-phosphate => Coenzyme A + LPA(16:0/0:0); catalyst: BcDNA.GH07066 (mino)
3. Stearoyl-CoA + LPA(16:0/0:0) => Coenzyme A + PA(16:0/18:0); catalyst: 1-acyl-sn-glycerol-3-phosphate acyltransferase (Agpat1)
4. Transport: PA(16:0/18:0) [Mitochondrial Outer Membrane] => PA(16:0/18:0) [Mitochondrial Inner Membrane]
5. Cytidine triphosphate + PA(16:0/18:0) => CDP-DG(16:0/18:0) + Pyrophosphate; catalyst: Phosphatidate cytidylyltransferase (CdsA-RA); EC 2.7.7.41
6. CDP-DG(16:0/18:0) + Glycerol 3-phosphate => Cytidine monophosphate + PGP(16:0/18:0); catalyst: CDP-diacylglycerol--glycerol-3-phosphate 3-phosphatidyltransferase (PL D); EC 2.7.8.5
7. Water + PGP(16:0/18:0) => PG(16:0/18:0) + Phosphate; catalyst: Phosphatidylglycerophosphatase and protein-tyrosine phosphatase 1 (PTPMT1)
8. CDP-DG(18:1(11Z)/22:0) + PG(16:0/18:0) => Cytidine monophosphate + CL(16:0/18:0/18:1(11Z)/22:0); catalyst: Probable cardiolipin synthase (CMP-forming) (CLS)

## Linked pathways
Glycolysis via Dihydroxyacetone phosphate

## Proteins
Phosphatidate cytidylyltransferase (CdsA-RA, B6IDT4); BcDNA.GH07066 (mino, Q9Y137); 1-acyl-sn-glycerol-3-phosphate acyltransferase (Agpat1, Q9VYJ4); Glycerol-3-phosphate dehydrogenase [NAD(+)], cytoplasmic (Gpdh, Q9VML0); CDP-diacylglycerol--glycerol-3-phosphate 3-phosphatidyltransferase (PL D, Q9VE36); Phosphatidylglycerophosphatase and protein-tyrosine phosphatase 1 (PTPMT1, Q9VCI6); Probable cardiolipin synthase (CMP-forming) (CLS, Q9VBN4)

## Metabolites
CDP-DG(16:0/18:0); CDP-DG(18:1(11Z)/22:0); CL(16:0/18:0/18:1(11Z)/22:0); Coenzyme A; Cytidine monophosphate; Cytidine triphosphate; Dihydroxyacetone phosphate; Glycerol 3-phosphate; Hydrogen Ion; LPA(16:0/0:0); NAD; NADH; PA(16:0/18:0); PG(16:0/18:0); PGP(16:0/18:0); Palmityl-CoA; Phosphate; Pyrophosphate; Stearoyl-CoA; Water